AGORA2 Escherichia coli HM46: Peptide metabolism
Organism: Escherichia coli HM46
18 reactions and 10 genes.

reaction | equation | compartment | EC | gene rule | PMID
Hydrolysis of L-alanyl-L-aspartate | L-alanyl-L-aspartate + H2O ⇌ L-alanine + L-aspartate | cytosol | 3.4.11.23 | (WP_001018194.1 or HM46_RS00190) or HM46_RS02165 or HM46_RS21010 or HM46_RS20795 or HM46_RS06085 or HM46_RS20255 or (WP_000133606.1 or HM46_RS11840) or (HM46_RS01535 or HM46_RS20255) | -
Hydrolysis of L-alanyl-L-glutamine | L-alanyl-L-glutamine + H2O ⇌ L-alanine + L-glutamine | cytosol | 3.4.11.23 | (HM46_RS00190 or WP_001018194.1) or HM46_RS02165 or HM46_RS21010 or HM46_RS20795 or HM46_RS06085 or HM46_RS20255 or (WP_000133606.1 or HM46_RS11840) or (HM46_RS20255 or HM46_RS01535) | -
Hydrolysis of L-alanyl-L-glutamate | L-alanyl-L-glutamate + H2O ⇌ L-alanine + L-glutamate | cytosol | 3.4.11.23 | (HM46_RS00190 or WP_001018194.1) or HM46_RS02165 or HM46_RS21010 or HM46_RS20795 or HM46_RS06085 or HM46_RS20255 or (HM46_RS11840 or WP_000133606.1) or (HM46_RS20255 or HM46_RS01535) | -
Hydrolysis of L-alanylglycine | L-alanylglycine + H2O ⇌ L-alanine + Glycine | cytosol | 3.4.11.23 | (WP_001018194.1 or HM46_RS00190) or HM46_RS02165 or HM46_RS21010 or HM46_RS20795 or HM46_RS06085 or HM46_RS20255 or (HM46_RS11840 or WP_000133606.1) or (HM46_RS20255 or HM46_RS01535) | -
Hydrolysis of L-alanyl-L-histidine | L-alanyl-L-histidine + H2O ⇌ L-alanine + L-histidine | cytosol | 3.4.11.23 | (WP_001018194.1 or HM46_RS00190) or HM46_RS02165 or HM46_RS21010 or HM46_RS20795 or HM46_RS06085 or HM46_RS20255 or (WP_000133606.1 or HM46_RS11840) or (HM46_RS20255 or HM46_RS01535) | -
Hydrolysis of L-alanyl-L-leucine | L-alanyl-L-leucine + H2O ⇌ L-alanine + L-leucine | cytosol | 3.4.11.23 | (WP_001018194.1 or HM46_RS00190) or HM46_RS02165 or HM46_RS21010 or HM46_RS20795 or HM46_RS06085 or HM46_RS20255 or (WP_000133606.1 or HM46_RS11840) or (HM46_RS01535 or HM46_RS20255) | -
Hydrolysis of L-alanyl-L-threonine | L-alanyl-L-threonine + H2O ⇌ L-alanine + L-threonine | cytosol | 3.4.11.23 | (HM46_RS00190 or WP_001018194.1) or HM46_RS02165 or HM46_RS21010 or HM46_RS20795 or HM46_RS06085 or HM46_RS20255 or (WP_000133606.1 or HM46_RS11840) or (HM46_RS01535 or HM46_RS20255) | -
Hydrolysis of L-methionyl-L-alanine | H2O + L-methionyl-L-alanine ⇌ L-alanine + L-methionine | cytosol | 3.4.11.23 | (HM46_RS00190 or WP_001018194.1) or HM46_RS02165 or HM46_RS21010 or HM46_RS20795 or HM46_RS06085 or HM46_RS20255 or (WP_000133606.1 or HM46_RS11840) or (HM46_RS20255 or HM46_RS01535) | -
Hydrolysis of Glycyl-L-methionine | Glycyl-L-methionine + H2O ⇌ Glycine + L-methionine | cytosol | 3.4.11.23 | (WP_001018194.1 or HM46_RS00190) or HM46_RS02165 or HM46_RS21010 or HM46_RS20795 or HM46_RS06085 or HM46_RS20255 or (HM46_RS11840 or WP_000133606.1) or (HM46_RS20255 or HM46_RS01535) | -
Hydrolysis of Glycyl-L-asparagine | Glycyl-L-asparagine + H2O ⇌ L-asparagine + Glycine | cytosol | 3.4.11.23 | (WP_001018194.1 or HM46_RS00190) or HM46_RS02165 or HM46_RS21010 or HM46_RS20795 or HM46_RS06085 or HM46_RS20255 or (HM46_RS11840 or WP_000133606.1) or (HM46_RS20255 or HM46_RS01535) | -
Hydrolysis of Glycyl-L-aspartate | Glycyl-L-aspartate + H2O ⇌ L-aspartate + Glycine | cytosol | 3.4.11.23 | (HM46_RS00190 or WP_001018194.1) or HM46_RS02165 or HM46_RS21010 or HM46_RS20795 or HM46_RS06085 or HM46_RS20255 or (HM46_RS11840 or WP_000133606.1) or (HM46_RS01535 or HM46_RS20255) | -
Hydrolysis of Glycyl-L-glutamine | Glycyl-L-glutamine + H2O ⇌ L-glutamine + Glycine | cytosol | 3.4.11.23 | (HM46_RS00190 or WP_001018194.1) or HM46_RS02165 or HM46_RS21010 or HM46_RS20795 or HM46_RS06085 or HM46_RS20255 or (HM46_RS11840 or WP_000133606.1) or (HM46_RS20255 or HM46_RS01535) | -
Hydrolysis of Glycyl-L-glutamate | Glycyl-L-glutamate + H2O ⇌ L-glutamate + Glycine | cytosol | 3.4.11.23 | (HM46_RS00190 or WP_001018194.1) or HM46_RS02165 or HM46_RS21010 or HM46_RS20795 or HM46_RS06085 or HM46_RS20255 or (WP_000133606.1 or HM46_RS11840) or (HM46_RS20255 or HM46_RS01535) | -
Hydrolysis of Glycylleucine | Glycylleucine + H2O ⇌ Glycine + L-leucine | cytosol | 3.4.11.2 | (WP_001018194.1 or HM46_RS00190) or HM46_RS02165 or HM46_RS21010 or HM46_RS20795 or HM46_RS06085 or HM46_RS20255 or (HM46_RS11840 or WP_000133606.1) or (HM46_RS20255 or HM46_RS01535) | -
Hydrolysis of Glycylphenylalanine | Glycylphenylalanine + H2O ⇌ Glycine + L-phenylalanine | cytosol | 3.4.11.2 | (WP_001018194.1 or HM46_RS00190) or HM46_RS02165 or HM46_RS21010 or HM46_RS20795 or HM46_RS06085 or HM46_RS20255 or (WP_000133606.1 or HM46_RS11840) or (HM46_RS20255 or HM46_RS01535) | -
Hydrolysis of Prolylglycine | Glycylproline + H2O ⇌ Glycine + L-proline | cytosol | 3.4.13.18 | (HM46_RS00190 or WP_001018194.1) or HM46_RS02165 or HM46_RS21010 or HM46_RS20795 or HM46_RS06085 or HM46_RS20255 or (HM46_RS11840 or WP_000133606.1) or (HM46_RS20255 or HM46_RS01535) | -
Hydrolysis of Glycyl-L-tyrosine | Glycyl-L-tyrosine + H2O ⇌ Glycine + L-tyrosine | cytosol | 3.4.11.23 | (WP_001018194.1 or HM46_RS00190) or HM46_RS02165 or HM46_RS21010 or HM46_RS20795 or HM46_RS06085 or HM46_RS20255 or (HM46_RS11840 or WP_000133606.1) or (HM46_RS01535 or HM46_RS20255) | -
Gly-Cys aminopeptidase | Gly-Cys + H2O → L-cysteine + Glycine | cytosol | - | (HM46_RS00190 or WP_001018194.1) or HM46_RS02165 or HM46_RS21010 or HM46_RS20795 or HM46_RS06085 or HM46_RS20255 or (WP_000133606.1 or HM46_RS11840) or (HM46_RS20255 or HM46_RS01535) | -